Pathway: Biotin metabolism - Clostridium botulinum A Hall
KEGG pathway cbh00780
Organism: Clostridium botulinum A Hall (Prokaryotes > Bacteria > Clostridia > Clostridium)
Projected from a reference pathway through KEGG orthologs, so not all of it need apply to this organism.
Only part of this genome's gene assignments is listed here.
Class: Metabolism > Metabolism of cofactors and vitamins

Biotin (vitamin H or vitamin B7) is the essential cofactor of biotin-dependent carboxylases, such as pyruvate carboxylase and acetyl-CoA carboxylase. Mammals cannot synthesize biotin, while in bacteria, fungi, and plants it is synthesized from pimelate thioester through different pathways. In E. coli and many organisms, pimelate thioester is derived from malonyl-ACP. The pathway starts with the methylation to malonyl-ACP methyl ester, followed by the fatty acid chain elongation cycle to form pimeloyl-ACP methyl ester, which is then demethylated to form pimeloyl-ACP. Pimeloyl-ACP is converted to biotin through the final four steps in the biotin bicyclic ring assembly, which are conserved among biotin-producing organisms. In B. subtilis, biotin is derived from pimeloyl-ACP formed by oxidative cleavage of long-chain acyl-ACPs. Some bacteria synthesize biotin from pimeloyl-CoA derived from pimelate. Biotin is covalently attached to biotin-dependent carboxylase by biotin protein ligase, also known as holocarboxylase synthase in mammals, to form an active holocarboxylase. After degradation of the biotinylated carboxylase into biocytin, it is further degraded by biotinidase to release free biotin, which is recycled in holocarboxylase synthesis. Biotin is catabolized by beta-oxidation of the valeric acid side chain or oxidation of sulfur in the heterocyclic ring.

Pimeloyl-ACP biosynthesis, BioC-BioH pathway, malonyl-ACP => pimeloyl-ACP (module M00572, partly present):
1. Malonyl-[acyl-carrier protein] => Malonyl-[acp] methyl ester. Reaction R09543.
2. Malonyl-[acp] methyl ester => 3-Ketoglutaryl-[acp] methyl ester. Malonyl-[acp] methyl ester + Malonyl-[acyl-carrier protein] <=> 3-Ketoglutaryl-[acp] methyl ester + CO2 + Acyl-carrier protein (R10115, EC 2.3.1.179). Catalysed by 3-oxoacyl-[acyl-carrier-protein] synthase II: fabF (CLC_3577).
3. 3-Ketoglutaryl-[acp] methyl ester => 3-Hydroxyglutaryl-[acp] methyl ester. 3-Ketoglutaryl-[acp] methyl ester + NADPH + H+ <=> 3-Hydroxyglutaryl-[acp] methyl ester + NADP+ (R10116, EC 1.1.1.100). Catalysed by 3-oxoacyl-[acyl-carrier protein] reductase: fabG-1 (CLC_0576), fabG-2 (CLC_3578).
4. 3-Hydroxyglutaryl-[acp] methyl ester => Enoylglutaryl-[acp] methyl ester. 3-Hydroxyglutaryl-[acp] methyl ester <=> Enoylglutaryl-[acp] methyl ester + H2O (R10117, EC 4.2.1.59). Catalysed by 3-hydroxyacyl-[acyl-carrier-protein] dehydratase: fabZ (CLC_3575).
5. Enoylglutaryl-[acp] methyl ester => Glutaryl-[acp] methyl ester. Reaction R10118.
6. Glutaryl-[acp] methyl ester => 3-Ketopimeloyl-[acp] methyl ester. Glutaryl-[acp] methyl ester + Malonyl-[acyl-carrier protein] <=> 3-Ketopimeloyl-[acp] methyl ester + CO2 + Acyl-carrier protein (R10119, EC 2.3.1.179). Catalysed by 3-oxoacyl-[acyl-carrier-protein] synthase II: fabF.
7. 3-Ketopimeloyl-[acp] methyl ester => 3-Hydroxypimeloyl-[acp] methyl ester. 3-Ketopimeloyl-[acp] methyl ester + NADPH + H+ <=> 3-Hydroxypimeloyl-[acp] methyl ester + NADP+ (R10120, EC 1.1.1.100). Catalysed by 3-oxoacyl-[acyl-carrier protein] reductase: fabG-1, fabG-2.
8. 3-Hydroxypimeloyl-[acp] methyl ester => Enoylpimeloyl-[acp] methyl ester. 3-Hydroxypimeloyl-[acp] methyl ester <=> Enoylpimeloyl-[acp] methyl ester + H2O (R10121, EC 4.2.1.59). Catalysed by 3-hydroxyacyl-[acyl-carrier-protein] dehydratase: fabZ.
9. Enoylpimeloyl-[acp] methyl ester => Pimeloyl-[acyl-carrier protein] methyl ester. Reaction R10122.
10. Pimeloyl-[acyl-carrier protein] methyl ester => Pimeloyl-[acyl-carrier protein]. Reaction R09725.

Further reactions:
  7,8-Diaminononanoate => Dethiobiotin. ATP + 7,8-Diaminononanoate + CO2 <=> ADP + Orthophosphate + Dethiobiotin (R03182, EC 6.3.3.3). Catalysed by dethiobiotin synthetase: bioD (CLC_2182).
  Dethiobiotin => Biotin. Dethiobiotin + Sulfur donor + 2 S-Adenosyl-L-methionine + 2 e- + 2 H+ <=> Biotin + 2 L-Methionine + 2 5'-Deoxyadenosine (R01078, EC 2.8.1.6). Catalysed by biotin synthase: bioB (CLC_2183), CLC_3560.
  8-Amino-7-(carboxyamino)nonanoate => Dethiobiotin. 8-Amino-7-(carboxyamino)nonanoate + ATP <=> Dethiobiotin + ADP + Orthophosphate (R12934, EC 6.3.3.3). Catalysed by dethiobiotin synthetase: bioD.
  Biotin => Biotinyl-5'-AMP. ATP + Biotin <=> Diphosphate + Biotinyl-5'-AMP (R01074, EC 6.3.4.15). Catalysed by BirA family transcriptional regulator, biotin operon repressor / biotin---[acetyl-CoA-carboxylase] ligase: birA (CLC_1168).
  Biotinyl-5'-AMP => Holo-[carboxylase]. Biotinyl-5'-AMP + Apo-[carboxylase] <=> AMP + Holo-[carboxylase] (R05145, EC 6.3.4.15). Catalysed by BirA family transcriptional regulator, biotin operon repressor / biotin---[acetyl-CoA-carboxylase] ligase: birA.
